PWY-6151-GS in an organism or community that the file does not name
Subsystem of F_prausnitzii_A2165 (cumbof/muODE), a genome-scale metabolic model of an organism or community that the file does not name. It holds 4 reactions and 2 genes.

- Homocysteine + 5-Methyltetrahydropteroyltri-L-glutamate -> L-Methionine + Tetrahydropteroyltri-L-glutamate in the cytosol. 5-Methyltetrahydropteroyltri-L-glutamate:L-homocysteine S-methyltransferase (EC 2.1.1.14), no gene assigned.
- H2O + ATP + L-Methionine -> PPi + Phosphate + H+ + S-Adenosyl-L-methionine in the cytosol. ATP:L-methionine S-adenosyltransferase (EC 2.5.1.6), encoded by CP022479_1_1187.
- 5-Methyltetrahydropteroyltri-L-glutamate + Selenohomocysteine <-> Tetrahydropteroyltri-L-glutamate + Selenomethionine in the cytosol. 5-methyltetrahydropteroyltri-L-glutamate:L-selenohomocysteine Se-methyltransferase (EC 2.1.1.13), encoded by CP022479_1_1961.
- H2O + ATP + Selenomethionine -> PPi + Phosphate + H+ + Se-Adenosylselenomethionine in the cytosol. ATP:L-selenomethione S-adenosyltransferase (EC 2.5.1.6), encoded by CP022479_1_1187.

Genes: CP022479_1_1187, CP022479_1_1961